One subsystem of bin33.mdl (vicru93/Community-scale-metabolic-modelling-in-AD), a genome-scale metabolic model of an organism or community that the file does not name: 15 reactions and 22 genes.
The model file names no subsystems; reactions are grouped by the subsystem or pathway that their identifiers have in BiGG, VMH, KEGG or MetaCyc, so a group may be only a fragment of its pathway.

1. (R)-2,3-Dihydroxy-3-methylpentanoate:NADP+ oxidoreductase (isomerizing), EC 1.1.1.86
   NADP + 2,3-Dihydroxy-3-methylvalerate ⇌ NADPH + H+ + (R)-3-Hydroxy-3-methyl-2-oxopentanoate  (cytosol)
   Genes: bin33.fa_assembly.RAST.CDS.947 or (bin33.fa_assembly.RAST.CDS.947_mRNA and bin33.fa_assembly.RAST.CDS.947)

2. (S)-2-Aceto-2-hydroxybutanoate:NADP+ oxidoreductase (isomerizing), EC 1.1.1.86, 5.4.99.3
   2-Aceto-2-hydroxybutanoate ⇌ (R)-3-Hydroxy-3-methyl-2-oxopentanoate  (cytosol)
   Genes: bin33.fa_assembly.RAST.CDS.947 or (bin33.fa_assembly.RAST.CDS.947_mRNA and bin33.fa_assembly.RAST.CDS.947)

3. L-Valine:pyruvate aminotransferase, EC 2.6.1.66
   Pyruvate + L-Valine ⇌ L-Alanine + 3-Methyl-2-oxobutanoate  (cytosol)
   Genes: bin33.fa_assembly.RAST.CDS.1709 and bin33.fa_assembly.RAST.CDS.1709_mRNA

4. acetyl-CoA:3-methyl-2-oxobutanoate C-acetyltransferase (thioester-hydrolysing, carboxymethyl-forming), EC 4.1.3.12, 2.3.3.13
   H2O + Acetyl-CoA + 3-Methyl-2-oxobutanoate → CoA + H+ + 2-Isopropylmalate  (cytosol)
   Genes: bin33.fa_assembly.RAST.CDS.948 and bin33.fa_assembly.RAST.CDS.948_mRNA

5. 2-Isopropylmalate hydro-lyase, EC 4.2.1.33
   2-Isopropylmalate ⇌ H2O + 2-Isopropylmaleate  (cytosol)
   Genes: (bin33.fa_assembly.RAST.CDS.950 and bin33.fa_assembly.RAST.CDS.950_mRNA) or (bin33.fa_assembly.RAST.CDS.949_mRNA and bin33.fa_assembly.RAST.CDS.949)

6. 3-Isopropylmalate hydro-lyase, EC 4.2.1.33
   3-Isopropylmalate ⇌ H2O + 2-Isopropylmaleate  (cytosol)
   Genes: bin33.fa_assembly.RAST.CDS.950 and bin33.fa_assembly.RAST.CDS.949_mRNA and bin33.fa_assembly.RAST.CDS.949 and bin33.fa_assembly.RAST.CDS.950_mRNA

7. 3-Isopropylmalate:NAD+ oxidoreductase, EC 1.1.1.85
   NAD + 3-Isopropylmalate ⇌ NADH + H+ + 2-isopropyl-3-oxosuccinate  (cytosol)
   Genes: bin33.fa_assembly.RAST.CDS.951 and bin33.fa_assembly.RAST.CDS.951_mRNA

8. 2-Oxo-4-methyl-3-carboxypentanoate decarboxylation
   H+ + 2-isopropyl-3-oxosuccinate → CO2 + 4MOP  (cytosol)

9. (R)-2,3-Dihydroxy-3-methylpentanoate hydro-lyase, EC 4.2.1.9
   2,3-Dihydroxy-3-methylvalerate → H2O + 3MOP  (cytosol)
   Genes: bin33.fa_assembly.RAST.CDS.944 and bin33.fa_assembly.RAST.CDS.944_mRNA

10. (2R,3S)-3-methylmalate:NAD+ oxidoreductase, EC 1.1.1.85
   NADH + CO2 + 2-Oxobutyrate ⇌ NAD + D-erythro-3-Methylmalate  (cytosol)
   Genes: bin33.fa_assembly.RAST.CDS.951 and bin33.fa_assembly.RAST.CDS.951_mRNA

11. (R)-2,3-Dihydroxy-3-methylbutanoate:NADP+ oxidoreductase (isomerizing), EC 1.1.1.86
   NADP + 2,3-Dihydroxy-isovalerate ⇌ NADPH + H+ + 2-Oxo-3-hydroxyisovalerate  (cytosol)
   Genes: bin33.fa_assembly.RAST.CDS.947 or (bin33.fa_assembly.RAST.CDS.947_mRNA and bin33.fa_assembly.RAST.CDS.947)

12. rxn05109, EC 2.3.1.182
   H2O + Pyruvate + Acetyl-CoA → CoA + H+ + D-Citramalate  (cytosol)
   Genes: bin33.fa_assembly.RAST.CDS.952_mRNA and bin33.fa_assembly.RAST.CDS.952

13. pyruvate:2-oxobutanoate acetaldehydetransferase (decarboxylating), EC 2.2.1.6
   Pyruvate + H+ + 2-Oxobutyrate → CO2 + 2-Aceto-2-hydroxybutanoate  (cytosol)
   Genes: bin33.fa_assembly.RAST.CDS.908 and bin33.fa_assembly.RAST.CDS.946_mRNA and bin33.fa_assembly.RAST.CDS.945_mRNA and bin33.fa_assembly.RAST.CDS.945 and bin33.fa_assembly.RAST.CDS.946 and bin33.fa_assembly.RAST.CDS.908_mRNA

14. pyruvate:pyruvate acetaldehydetransferase (decarboxylating), EC 4.1.3.18, 2.2.1.6
   2 Pyruvate + H+ → CO2 + (2S)-2-hydroxy-2-methyl-3-oxobutanoate  (cytosol)
   Genes: bin33.fa_assembly.RAST.CDS.908 and bin33.fa_assembly.RAST.CDS.946_mRNA and bin33.fa_assembly.RAST.CDS.945_mRNA and bin33.fa_assembly.RAST.CDS.945 and bin33.fa_assembly.RAST.CDS.946 and bin33.fa_assembly.RAST.CDS.908_mRNA

15. (R)-2,3-Dihydroxy-3-methylbutanoate hydro-lyase, EC 4.2.1.9
   (2R)-2,3-dihydroxy-3-methylbutanoate → H2O + 3-Methyl-2-oxobutanoate  (cytosol)
   Genes: bin33.fa_assembly.RAST.CDS.944 and bin33.fa_assembly.RAST.CDS.944_mRNA

Genes: bin33.fa_assembly.RAST.CDS.948, bin33.fa_assembly.RAST.CDS.948_mRNA, bin33.fa_assembly.RAST.CDS.947, bin33.fa_assembly.RAST.CDS.947_mRNA, bin33.fa_assembly.RAST.CDS.1709, bin33.fa_assembly.RAST.CDS.1709_mRNA, bin33.fa_assembly.RAST.CDS.950, bin33.fa_assembly.RAST.CDS.949_mRNA, bin33.fa_assembly.RAST.CDS.949, bin33.fa_assembly.RAST.CDS.950_mRNA, bin33.fa_assembly.RAST.CDS.951, bin33.fa_assembly.RAST.CDS.951_mRNA, bin33.fa_assembly.RAST.CDS.944, bin33.fa_assembly.RAST.CDS.944_mRNA, bin33.fa_assembly.RAST.CDS.952_mRNA, bin33.fa_assembly.RAST.CDS.952, bin33.fa_assembly.RAST.CDS.908, bin33.fa_assembly.RAST.CDS.946_mRNA, bin33.fa_assembly.RAST.CDS.945_mRNA, bin33.fa_assembly.RAST.CDS.945, bin33.fa_assembly.RAST.CDS.946, bin33.fa_assembly.RAST.CDS.908_mRNA

Subsystem: Valine, leucine and isoleucine biosynthesis